One subsystem of Model Exported from COBRA Toolbox (emilpaulitz/PCM), a genome-scale metabolic model of an organism or community that the file does not name: 26 reactions and 95 genes.

- beta-D-glucose 6-phosphate <=> Glucose 1-phosphate in the chloroplast. Phosphoglucomutase (EC 5.4.2.2), encoded by CFC21_056434 or lcl_CM022221.1_prot_KAF7047511.1_617 or lcl_CM022222.1_prot_KAF7052336.1_577.
- 2 H+, proton + Glucose 1-phosphate <=> D-Glucose 6-phosphate in the chloroplast. alpha-D-glucose 1,6-phosphomutase (EC 5.4.2.2), encoded by CFC21_056434.
- D-Glucose 6-phosphate <=> D-Fructose 6-phosphate in the chloroplast. D-glucose-6-phosphate aldose-ketose-isomerase (EC 5.3.1.9), encoded by CFC21_017968 or CFC21_072000 or CFC21_077992 or CFC21_077995 or lcl_CM022214.1_prot_KAF7002480.1_4474 or lcl_CM022223.1_prot_KAF7059277.1_3024 or lcl_CM022224.1_prot_KAF7065934.1_3154 or lcl_CM022225.1_prot_KAF7072921.1_3292 or lcl_CM022225.1_prot_KAF7072926.1_3297.
- UDP-Glucose + D-Fructose 6-phosphate => Uridine diphosphate + H+, proton + Sucrose 6'-phosphate in the chloroplast. UDP-glucose:D-fructose-6-phosphate 2-alpha-D-glucosyltransferase (EC 2.4.1.14), encoded by Potri.018G124700 or Potri.018G025100 or Potri.006G064300 or Potri.017G057800 or Potri.013G095500 or Potri.001G317600. Evidence and GPR from Uniprot or BRENDA
- Adenosine 5-triphosphate + Glucose + H+, proton => Adenosine 5-diphosphate + D-Glucose 6-phosphate in the chloroplast. ATP:D-glucose 6-phosphotransferase (EC 2.7.1.1, 2.7.1.2), encoded by CFC21_014342 or CFC21_014344 or CFC21_014346 or CFC21_020634.
- Adenosine 5-triphosphate + H+, proton + Glucose 1-phosphate => Diphosphate, Pyrophosphate + ADP-Glucose in the chloroplast. G1P adenylyltransferase (EC 2.7.7.27), encoded by (At1g05610 and At1g27680) or (At1g05610 and At2g21590) or (At1g05610 and At4g39210) or (At1g05610 and (lcl_CM022223.1_prot_KAF7061856.1_5689 or lcl_CM022224.1_prot_KAF7068679.1_5986 or lcl_CM022225.1_prot_KAF7075672.1_6156 or lcl_CM022225.1_prot_KAF7075673.1_6155)) or (At1g27680 and (lcl_CM022224.1_prot_KAF7065128.1_2316 or lcl_CM022225.1_prot_KAF7072083.1_2430 or lcl_CM022229.1_prot_KAF7095842.1_3507 or lcl_CM022229.1_prot_KAF7095843.1_3508 or lcl_CM022231.1_prot_KAF7108919.1_3512 or lcl_CM022231.1_prot_KAF7108920.1_3511)) or (At2g21590 and (lcl_CM022224.1_prot_KAF7065128.1_2316 or lcl_CM022225.1_prot_KAF7072083.1_2430 or lcl_CM022229.1_prot_KAF7095842.1_3507 or lcl_CM022229.1_prot_KAF7095843.1_3508 or lcl_CM022231.1_prot_KAF7108919.1_3512 or lcl_CM022231.1_prot_KAF7108920.1_3511)) or (At4g39210 and (lcl_CM022224.1_prot_KAF7065128.1_2316 or lcl_CM022225.1_prot_KAF7072083.1_2430 or lcl_CM022229.1_prot_KAF7095842.1_3507 or lcl_CM022229.1_prot_KAF7095843.1_3508 or lcl_CM022231.1_prot_KAF7108919.1_3512 or lcl_CM022231.1_prot_KAF7108920.1_3511)) or ((lcl_CM022223.1_prot_KAF7061856.1_5689 or lcl_CM022224.1_prot_KAF7068679.1_5986 or lcl_CM022225.1_prot_KAF7075672.1_6156 or lcl_CM022225.1_prot_KAF7075673.1_6155) and (lcl_CM022224.1_prot_KAF7065128.1_2316 or lcl_CM022225.1_prot_KAF7072083.1_2430 or lcl_CM022229.1_prot_KAF7095842.1_3507 or lcl_CM022229.1_prot_KAF7095843.1_3508 or lcl_CM022231.1_prot_KAF7108919.1_3512 or lcl_CM022231.1_prot_KAF7108920.1_3511)).
- H2O, water + ADP-Glucose => Adenosine 5-diphosphate + H+, proton + Starch, X+1 glucose units in the chloroplast. starch synthase (EC 2.4.1.21), encoded by CFC21_001460 or CFC21_006252 or CFC21_008416 or CFC21_010678 or CFC21_011111 or CFC21_013310 or CFC21_019054 or CFC21_031795 or CFC21_064796 or CFC21_070878 or CFC21_084490 or CFC21_089230 or CFC21_093687 or CFC21_096197 or CFC21_096901 or CFC21_107186 or CFC21_108312.
- Adenosine 5-triphosphate + H+, proton + D-Fructose => Adenosine 5-diphosphate + D-Fructose 6-phosphate in the chloroplast. ATP:D-fructose 6-phosphotransferase (EC 2.7.1.1, 2.7.1.4), encoded by CFC21_014342 or CFC21_014344 or CFC21_014346 or CFC21_020634 or CFC21_096914 or CFC21_101943 or CFC21_108323.
- UDP-Glucose + Starch, X+1 glucose units => Uridine diphosphate + H+, proton + Starch, X+2 glucose units in the chloroplast. UDP-glucose:glycogen 4-alpha-D-glucosyltransferase (EC 2.4.1.242), encoded by CFC21_018090 or CFC21_024517 or CFC21_030822 or CFC21_095672 or CFC21_107014 or CFC21_107016.
- Starch, X+1 glucose units + NDP-glucose <=> NDP + Starch, X+2 glucose units in the chloroplast. NDP-glucose:1,4-alpha-D-glucan 4-alpha-D-glucosyltransferase (EC 2.4.1.242), encoded by CFC21_018090 or CFC21_024517 or CFC21_030822 or CFC21_095672 or CFC21_107014 or CFC21_107016.
- NDP-glucose + Starch, X+2 glucose units <=> NDP + Starch, X+3 glucose units in the chloroplast. NDP-glucose:1,4-alpha-D-glucan 4-alpha-D-glucosyltransferase (EC 2.4.1.242), encoded by CFC21_018090 or CFC21_024517 or CFC21_030822 or CFC21_095672 or CFC21_107014 or CFC21_107016.
- H2O, water + Starch, X+3 glucose units => Maltose + Starch, X+1 glucose units in the chloroplast. amylase (EC 3.2.1.1, 3.2.1.2), encoded by (At1g69830 and At2g32290) or (At1g69830 and At3g23920) or (At1g69830 and At4g00490) or (At1g69830 and At4g15210) or (At1g69830 and At4g17090) or (At1g69830 and At5g18670).
- Maltose + Starch, X+1 glucose units => Glucose + Starch, X+2 glucose units in the chloroplast. disproportionating enzyme (EC 2.4.1.25), encoded by CFC21_015944 or CFC21_022373 or CFC21_028662.
- ADP-Glucose + Starch, X+2 glucose units => Adenosine 5-diphosphate + H+, proton + Starch, X+3 glucose units in the chloroplast. starch synthase (EC 2.4.1.21), encoded by CFC21_001460 or CFC21_006252 or CFC21_008416 or CFC21_010678 or CFC21_011111 or CFC21_013310 or CFC21_019054 or CFC21_031795 or CFC21_064796 or CFC21_070878 or CFC21_084490 or CFC21_089230 or CFC21_093687 or CFC21_096197 or CFC21_096901 or CFC21_107186 or CFC21_108312.
- 2 Starch, X+3 glucose units => Glucose + Starch, X+5 glucose units in the chloroplast. disproportionating enzyme (EC 2.4.1.25), encoded by CFC21_015944 or CFC21_022373 or CFC21_028662.
- H2O, water + Starch, X+5 glucose units => Maltose + Starch, X+3 glucose units in the chloroplast. amylase (EC 3.2.1.1, 3.2.1.2), encoded by (At1g69830 and At2g32290) or (At1g69830 and At3g23920) or (At1g69830 and At4g00490) or (At1g69830 and At4g15210) or (At1g69830 and At4g17090) or (At1g69830 and At5g18670).
- Maltose + Starch, X+2 glucose units => Glucose + Starch, X+3 glucose units in the chloroplast. disproportionating enzyme (EC 2.4.1.25), encoded by CFC21_015944 or CFC21_022373 or CFC21_028662.
- Orthophosphate + Starch, X+3 glucose units <=> Glucose 1-phosphate + Starch, X+2 glucose units in the chloroplast. 1,4-alpha-D-Glucan:orthophosphate alpha-D-glucosyltransferase (EC 3.2.1.1, 2.4.1.1), encoded by CFC21_035759 or CFC21_047633 or CFC21_067736 or CFC21_073604 or CFC21_079578.
- Orthophosphate + Starch, X+2 glucose units => Glucose 1-phosphate + Starch, X+1 glucose units in the chloroplast. (starch) phosphorylase (EC 3.2.1.1, 2.4.1.1), encoded by At1g69830 and (lcl_CM022218.1_prot_KAF7031623.1_5202 or lcl_CM022218.1_prot_KAF7031624.1_5203 or lcl_CM022219.1_prot_KAF7038622.1_4685 or lcl_CM022219.1_prot_KAF7038623.1_4686).
- ADP-Glucose + Starch, X+1 glucose units => Adenosine 5-diphosphate + H+, proton + Starch, X+2 glucose units in the chloroplast. starch synthase (EC 2.4.1.21), encoded by CFC21_001460 or CFC21_006252 or CFC21_008416 or CFC21_010678 or CFC21_011111 or CFC21_013310 or CFC21_019054 or CFC21_031795 or CFC21_064796 or CFC21_070878 or CFC21_084490 or CFC21_089230 or CFC21_093687 or CFC21_096197 or CFC21_096901 or CFC21_107186 or CFC21_108312.
- UDP-Glucose + Starch, X+2 glucose units => Uridine diphosphate + H+, proton + Starch, X+3 glucose units in the chloroplast. UDP-glucose:glycogen 4-alpha-D-glucosyltransferase (EC 2.4.1.242), encoded by CFC21_018090 or CFC21_024517 or CFC21_030822 or CFC21_095672 or CFC21_107014 or CFC21_107016.
- H2O, water + ADP-Glucose => Adenosine 5-monophosphate + 2 H+, proton + Glucose 1-phosphate in the chloroplast. ADP-glucose glucose-1-phosphohydrolase (EC 3.6.1.21), encoded by CFC21_055060 or CFC21_095606 or CFC21_106955. Imported from aragem model, gpr from Uniprot
- H2O, water + Sucrose 6'-phosphate => Orthophosphate + 2 H+, proton + Sucrose in the chloroplast. sucrose-6F-phosphate phosphohydrolase (EC 3.1.3.24), encoded by Potri.006G199800 or Potri.008G013300 or Potri.016G066100. Evidence and GPR from Uniprot or BRENDA
- H2O, water + Sucrose => Glucose + D-Fructose in the chloroplast. sucrose glucohydrolase (EC 3.2.1.10, 3.2.1.20, 3.2.1.26, 3.2.1.48), encoded by CFC21_035203 or CFC21_041264 or CFC21_047144. Evidence and GPR from Uniprot or BRENDA
- H2O, water + alpha,alpha'-Trehalose 6-phosphate => Orthophosphate + 2 H+, proton + alpha,alpha-Trehalose in the chloroplast. trehalose-6-phosphate phosphohydrolase (EC 3.1.3.12), encoded by CFC21_046922 or CFC21_071448 or CFC21_077476. Imported from aragem model, gpr from Uniprot
- H2O, water + Sucrose 6-phosphate => D-Glucose 6-phosphate + D-Fructose in the chloroplast. sucrose 6-phosphate fructohydrolase (EC 3.2.1.26), encoded by CFC21_035203 or CFC21_041264 or CFC21_047144 or lcl_CM022214.1_prot_KAF7001668.1_3635 or lcl_CM022214.1_prot_KAF7001669.1_3636. Imported from aragem model, gpr from Uniprot

Subsystem: Starch and sucrose metabolism